Pathway: Pyrimidine metabolism - Sedimentibacter sp. MB35-C1
KEGG pathway sedm00240
Organism: Sedimentibacter sp. MB35-C1 (Prokaryotes > Bacteria > other Bacillota > Sedimentibacter)
Genes are placed on KEGG's reference pathway by orthology. The organism may not use every step.
Only part of this genome's gene assignments is listed here.
Class: Metabolism > Nucleotide metabolism

Pyrimidine deoxyribonucleotide biosynthesis, UDP => dTTP (module M00938, partly present)
1) UDP => dUDP. Reaction R02018.
2) dUDP <=> dUTP. Reaction R02331.
3) dUTP => dUMP. dUTP + H2O <=> dUMP + Diphosphate (R02100, EC 3.6.1.23). Catalysed by dUTP diphosphatase: dut (RBQ61_11005).
4) dUMP => dTMP. dUMP + 5,10-Methylenetetrahydrofolate <=> Dihydrofolate + dTMP (R02101, EC 2.1.1.45). Catalysed by thymidylate synthase: thyA (RBQ61_13345).
5) dTMP => dTDP. ATP + dTMP <=> ADP + dTDP (R02094, EC 2.7.4.9). Catalysed by dTMP kinase: tmk (RBQ61_09750).
6) dTDP <=> dTTP. Reaction R02093.

Further reactions
5,6-Dihydrouracil <=> 3-Ureidopropionate. 5,6-Dihydrouracil + H2O <=> 3-Ureidopropionate (R02269, EC 3.5.2.2). Catalysed by dihydropyrimidinase: hydA (RBQ61_06535).
(R)-5,6-Dihydrothymine <=> (R)-3-Ureidoisobutyrate. (R)-5,6-Dihydrothymine + H2O <=> (R)-3-Ureidoisobutyrate (R03055, EC 3.5.2.2). Catalysed by dihydropyrimidinase: hydA.
L-Glutamine => Carbamoyl phosphate. 2 ATP + L-Glutamine + HCO3- + H2O <=> 2 ADP + Orthophosphate + L-Glutamate + Carbamoyl phosphate (R00575, EC 6.3.5.5). Catalysed by carbamoyl-phosphate synthase small subunit: carA (RBQ61_09500).
Carbamoyl phosphate => N-Carbamoyl-L-aspartate. Carbamoyl phosphate + L-Aspartate <=> Orthophosphate + N-Carbamoyl-L-aspartate (R01397, EC 2.1.3.2). Catalysed by aspartate carbamoyltransferase catalytic subunit: pyrB (RBQ61_03320).
N-Carbamoyl-L-aspartate <=> (S)-Dihydroorotate. (S)-Dihydroorotate + H2O <=> N-Carbamoyl-L-aspartate (R01993, EC 3.5.2.3). Catalysed by dihydroorotase: RBQ61_05865.
Orotate + 5-Phospho-alpha-D-ribose 1-diphosphate <=> Orotidine 5'-phosphate. Orotidine 5'-phosphate + Diphosphate <=> Orotate + 5-Phospho-alpha-D-ribose 1-diphosphate (R01870, EC 2.4.2.10). Catalysed by orotate phosphoribosyltransferase: pyrE (RBQ61_03295).
Orotidine 5'-phosphate => UMP. Orotidine 5'-phosphate <=> UMP + CO2 (R00965, EC 4.1.1.23). Catalysed by orotidine-5'-phosphate decarboxylase: pyrF (RBQ61_03310).
UMP <=> UDP. ATP + UMP <=> ADP + UDP (R00158, EC 2.7.4.22). Catalysed by uridylate kinase: pyrH (RBQ61_10890).
Uracil => UMP. UMP + Diphosphate <=> Uracil + 5-Phospho-alpha-D-ribose 1-diphosphate (R00966, EC 2.4.2.9). Catalysed by uracil phosphoribosyltransferase: upp (RBQ61_13430); pyrimidine operon attenuation protein / uracil phosphoribosyltransferase: pyrR (RBQ61_10150).
UMP => Uridine. UMP + H2O <=> Uridine + Orthophosphate (R00963, EC 3.1.3.5). Catalysed by 5'/3'-nucleotidase: surE (RBQ61_14885).
Uridine => UMP. ATP + Uridine <=> ADP + UMP (R00964, EC 2.7.1.48). Catalysed by uridine kinase: udk (RBQ61_08775), RBQ61_09170.
Uridine => UMP. UTP + Uridine <=> UDP + UMP (R00967). Catalysed by uridine kinase: udk, RBQ61_09170.
Uridine => UMP. GTP + Uridine <=> GDP + UMP (R00968, EC 2.7.1.48). Catalysed by uridine kinase: udk, RBQ61_09170.
Uridine => UMP. ITP + Uridine <=> IDP + UMP (R00970). Catalysed by uridine kinase: udk, RBQ61_09170.
Uridine <=> Uracil. Uridine + Orthophosphate <=> Uracil + alpha-D-Ribose 1-phosphate (R01876, EC 2.4.2.3). Catalysed by uridine phosphorylase: udp (RBQ61_12890).
Uridine => UMP. dGTP + Uridine <=> dGDP + UMP (R01880). Catalysed by uridine kinase: udk, RBQ61_09170.
Uridine => UMP. dTTP + Uridine <=> dTDP + UMP (R02097). Catalysed by uridine kinase: udk, RBQ61_09170.
Uridine => UMP. dCTP + Uridine <=> dCDP + UMP (R02327). Catalysed by uridine kinase: udk, RBQ61_09170.
Uridine => UMP. dUTP + Uridine <=> dUDP + UMP (R02332). Catalysed by uridine kinase: udk, RBQ61_09170.
dUMP => dUDP. ATP + dUMP <=> ADP + dUDP (R02098, EC 2.7.4.9). Catalysed by dTMP kinase: tmk.
dUMP => Deoxyuridine. dUMP + H2O <=> Deoxyuridine + Orthophosphate (R02102, EC 3.1.3.5, 3.1.3.89). Catalysed by 5'/3'-nucleotidase: surE; 5'-deoxynucleotidase: yfbR (RBQ61_04170).
Deoxyuridine <=> Uracil. Deoxyuridine + Orthophosphate <=> Uracil + 2-Deoxy-D-ribose 1-phosphate (R02484, EC 2.4.2.3). Catalysed by uridine phosphorylase: udp.
dTMP => Thymidine. dTMP + H2O <=> Thymidine + Orthophosphate (R01569, EC 3.1.3.5, 3.1.3.89). Catalysed by 5'/3'-nucleotidase: surE; 5'-deoxynucleotidase: yfbR.
UTP => dUTP. UTP + Formate <=> dUTP + CO2 + H2O (R11635, EC 1.1.98.6). Catalysed by ribonucleoside-triphosphate reductase (formate): RBQ61_05380.
Cytidine => CMP. ATP + Cytidine <=> ADP + CMP (R00513, EC 2.7.1.48). Catalysed by uridine kinase: udk, RBQ61_09170.
CMP => Cytidine. CMP + H2O <=> Cytidine + Orthophosphate (R00511, EC 3.1.3.5). Catalysed by 5'/3'-nucleotidase: surE.
Cytidine => CMP. UTP + Cytidine <=> UDP + CMP (R00516). Catalysed by uridine kinase: udk, RBQ61_09170.
CMP <=> CDP. ATP + CMP <=> ADP + CDP (R00512, EC 2.7.4.25). Catalysed by CMP/dCMP kinase: cmk (RBQ61_11310).
dCMP => Deoxycytidine. dCMP + H2O <=> Deoxycytidine + Orthophosphate (R01664, EC 3.1.3.5, 3.1.3.89). Catalysed by 5'/3'-nucleotidase: surE; 5'-deoxynucleotidase: yfbR.
dCMP <=> dCDP. ATP + dCMP <=> ADP + dCDP (R01665, EC 2.7.4.25). Catalysed by CMP/dCMP kinase: cmk.
Deoxycytidine => Deoxyuridine. Deoxycytidine + H2O <=> Deoxyuridine + Ammonia (R02485, EC 3.5.4.5). Catalysed by cytidine deaminase: cdd (RBQ61_11570).
Cytidine => CMP. GTP + Cytidine <=> GDP + CMP (R00517, EC 2.7.1.48). Catalysed by uridine kinase: udk, RBQ61_09170.
Cytidine => CMP. dATP + Cytidine <=> dADP + CMP (R01548). Catalysed by uridine kinase: udk, RBQ61_09170.
Cytidine => Uridine. Cytidine + H2O <=> Uridine + Ammonia (R01878, EC 3.5.4.5). Catalysed by cytidine deaminase: cdd.
Cytidine => CMP. dGTP + Cytidine <=> dGDP + CMP (R02091). Catalysed by uridine kinase: udk, RBQ61_09170.
Cytidine => CMP. dCTP + Cytidine <=> dCDP + CMP (R02371). Catalysed by uridine kinase: udk, RBQ61_09170.
Cytidine => CMP. dUTP + Cytidine <=> dUDP + CMP (R02372). Catalysed by uridine kinase: udk, RBQ61_09170.
CTP => dCTP. CTP + Formate <=> dCTP + CO2 + H2O (R11636, EC 1.1.98.6). Catalysed by ribonucleoside-triphosphate reductase (formate): RBQ61_05380.
3'-UMP => Uridine. 3'-UMP + H2O <=> Uridine + Orthophosphate (R01877, EC 3.1.3.6). Catalysed by 5'/3'-nucleotidase: surE.
3'-CMP => Cytidine. 3'-CMP + H2O <=> Cytidine + Orthophosphate (R02370, EC 3.1.3.6). Catalysed by 5'/3'-nucleotidase: surE.
